Gut microbiome atlas model msp_1187: Drug metabolism - other enzymes
Organism: [Firmicutes] bacterium CIM:MAG 721 / [Bacillus] sp. CAG:988 (metagenomic species pangenome msp_1187)
5 reactions.
The model file names no subsystems; reactions are grouped by the subsystem or pathway that their identifiers have in BiGG, VMH, KEGG or MetaCyc, so a group may be only a fragment of its pathway.

1. 5'-deoxy-5-fluorocytidine aminohydrolase (rxn11749), EC 3.5.4.5
   NH3 + Doxifluridine → H2O + H+ + 5'-Deoxy-5-fluorocytidine  (cytosol)

2. 5-fluorouridine:phosphate alpha-D-ribosyltransferase (rxn11757), EC 2.4.2.3
   Ribose 1-phosphate + 5-FU ⇌ Phosphate + H+ + 5-Fluorouridine  (cytosol)

3. ATP:5-fluorouridine 5'-phosphotransferase (rxn11760), EC 2.7.1.48
   ATP + 5-Fluorouridine ⇌ ADP + 5-Fluorouridine monophosphate  (cytosol)

4. 5-fluorouridine monophosphate:diphosphate (rxn11759), EC 2.4.2.10
   PRPP + 5-FU → PPi + 5-Fluorouridine monophosphate  (cytosol)

5. ATP:5-fluorodeoxyuridine 5'-phosphotransferase (rxn11761), EC 2.7.1.21
   ATP + Floxuridine → ADP + 5-Fluorodeoxyuridine monophosphate  (cytosol)